Inositol phosphate metabolism in Bifidobacterium longum (strain NCC 2705)
Subsystem of Path2Models BMID000000140459, a genome-scale metabolic model of Bifidobacterium longum (strain NCC 2705). It holds 5 reactions and 4 genes.
The model assigns no subsystems; reactions are grouped by the KEGG pathway of their KEGG reaction, so a group may be only a fragment of its pathway. Arrows are two-way because the pipeline did not curate directions.

1. D-glyceraldehyde-3-phosphate aldose-ketose-isomerase, EC 5.3.1.1
   glycerone phosphate ⇌ D-glyceraldehyde 3-phosphate  (intracellular)
   Genes: BL0708 or MetaCyc_GI1E_372_MONOMER
   KEGG R01015

2. 1D-myo-Inositol 4-phosphate phosphohydrolase, EC 3.1.3.25
   H2O + 1D-myo-inositol 4-phosphate(2-) ⇌ myo-inositol + phosphate  (intracellular)
   Genes: BL1796
   KEGG R01186

3. 1D-myo-Inositol 3-phosphate phosphohydrolase, EC 3.1.3.25
   H2O + 1D-myo-inositol 3-phosphate(2-) ⇌ myo-inositol + phosphate  (intracellular)
   Genes: BL1796 or MetaCyc_GI1E_1781_MONOMER
   KEGG R01187

4. 1D-myo-Inositol 1-phosphate phosphohydrolase, EC 3.1.3.25
   H2O + 1D-myo-inositol 1-phosphate(2-) ⇌ myo-inositol + phosphate  (intracellular)
   Genes: BL1796 or MetaCyc_GI1E_1781_MONOMER
   KEGG R01185

5. 1D-myo-inositol-3-phosphate lyase (isomerizing), EC 5.5.1.4
   beta-D-glucose 6-phosphate(2-) ⇌ 1D-myo-inositol 3-phosphate(2-)  (intracellular)
   KEGG R07324